Pathway: Inositol phosphate metabolism - Klebsiella pneumoniae subsp. pneumoniae KPNIH32
KEGG pathway kpg00562
Organism: Klebsiella pneumoniae subsp. pneumoniae KPNIH32 (Prokaryotes > Bacteria > Enterobacteria > Klebsiella)
The steps and any description are KEGG's general ones. This genome's genes are matched to them by orthology.
Class: Metabolism > Carbohydrate metabolism

Reactions:
  1D-myo-Inositol 3-phosphate => myo-Inositol. 1D-myo-Inositol 3-phosphate + H2O <=> myo-Inositol + Orthophosphate (R01187, EC 3.1.3.25). Catalysed by myo-inositol-1(or 4)-monophosphatase: KPNIH32_01615, KPNIH32_07630, KPNIH32_20490.
  Inositol 1-phosphate => myo-Inositol. Inositol 1-phosphate + H2O <=> myo-Inositol + Orthophosphate (R01185, EC 3.1.3.25). Catalysed by myo-inositol-1(or 4)-monophosphatase: KPNIH32_01615, KPNIH32_07630, KPNIH32_20490.
  myo-Inositol <=> 2,4,6/3,5-Pentahydroxycyclohexanone. myo-Inositol + NAD+ <=> 2,4,6/3,5-Pentahydroxycyclohexanone + NADH + H+ (R01183, EC 1.1.1.18). Catalysed by myo-inositol 2-dehydrogenase / D-chiro-inositol 1-dehydrogenase: KPNIH32_02875, KPNIH32_06900.
  2,4,6/3,5-Pentahydroxycyclohexanone <=> 3D-3,5/4-Trihydroxycyclohexane-1,2-dione. 2,4,6/3,5-Pentahydroxycyclohexanone <=> 3D-3,5/4-Trihydroxycyclohexane-1,2-dione + H2O (R02782, EC 4.2.1.44). Catalysed by inosose dehydratase: KPNIH32_02885, KPNIH32_06885, KPNIH32_14010.
  3D-3,5/4-Trihydroxycyclohexane-1,2-dione => 5-Deoxy-D-glucuronate. 3D-3,5/4-Trihydroxycyclohexane-1,2-dione + H2O <=> 5-Deoxy-D-glucuronate (R08603, EC 3.7.1.22). Catalysed by 3D-(3,5/4)-trihydroxycyclohexane-1,2-dione acylhydrolase (decyclizing): KPNIH32_02870.
  5-Deoxy-D-glucuronate <=> 2-Deoxy-5-keto-D-gluconic acid (R08503, EC 5.3.1.30). Catalysed by 5-deoxy-glucuronate isomerase: KPNIH32_02835.
  2-Deoxy-5-keto-D-gluconic acid => 2-Deoxy-5-keto-D-gluconic acid 6-phosphate. 2-Deoxy-5-keto-D-gluconic acid + ATP <=> 2-Deoxy-5-keto-D-gluconic acid 6-phosphate + ADP (R05661, EC 2.7.1.92). Catalysed by 5-dehydro-2-deoxygluconokinase: KPNIH32_02860.
  3-Oxopropanoate => Acetyl-CoA. 3-Oxopropanoate + CoA + NAD+ <=> Acetyl-CoA + CO2 + NADH + H+ (R00705, EC 1.2.1.18, 1.2.1.27). Catalysed by malonate-semialdehyde dehydrogenase (acetylating) / methylmalonate-semialdehyde dehydrogenase: KPNIH32_02830.
  3-Oxopropanoate => Acetyl-CoA. 3-Oxopropanoate + CoA + NADP+ <=> Acetyl-CoA + CO2 + NADPH + H+ (R00706, EC 1.2.1.18). Catalysed by malonate-semialdehyde dehydrogenase (acetylating) / methylmalonate-semialdehyde dehydrogenase: KPNIH32_02830.
  Glycerone phosphate => D-Glyceraldehyde 3-phosphate. D-Glyceraldehyde 3-phosphate <=> Glycerone phosphate (R01015, EC 5.3.1.1). Catalysed by triosephosphate isomerase (TIM): KPNIH32_26920.
  myo-Inositol 4-phosphate => myo-Inositol. myo-Inositol 4-phosphate + H2O <=> myo-Inositol + Orthophosphate (R01186, EC 3.1.3.25). Catalysed by myo-inositol-1(or 4)-monophosphatase: KPNIH32_01615, KPNIH32_07630, KPNIH32_20490.
  Phytic acid => Inositol 1,2,3,5,6-pentakisphosphate. Phytic acid + H2O <=> Inositol 1,2,3,5,6-pentakisphosphate + Orthophosphate (R03372, EC 3.1.3.26). Catalysed by 4-phytase / acid phosphatase: KPNIH32_07620.
  1D-chiro-Inositol <=> 1-Keto-D-chiro-inositol. 1D-chiro-Inositol + NAD+ <=> 1-Keto-D-chiro-inositol + NADH + H+ (R09951, EC 1.1.1.369). Catalysed by myo-inositol 2-dehydrogenase / D-chiro-inositol 1-dehydrogenase: KPNIH32_02875, KPNIH32_06900.
  1-Keto-D-chiro-inositol <=> 2,4,6/3,5-Pentahydroxycyclohexanone (R09952, EC 5.3.99.11). Catalysed by 2-keto-myo-inositol isomerase: KPNIH32_02825.
